Pathway: Carbon metabolism - Mycobacterium sp. djl-10
KEGG pathway myj01200
Organism: Mycobacterium sp. djl-10 (Prokaryotes > Bacteria > Actinomycetota > Mycobacterium)
The steps and any description are KEGG's general ones. This genome's genes are matched to them by orthology.
Only part of this genome's gene assignments is listed here.
Class: Pathway map

[Citrate cycle, second carbon oxidation, 2-oxoglutarate => oxaloacetate (module M00011, complete in this genome)]
(1) 2-Oxoglutarate + Enzyme N6-(lipoyl)lysine => [Dihydrolipoyllysine-residue succinyltransferase] S-succinyldihydrolipoyllysine. 2-Oxoglutarate + Thiamin diphosphate <=> 3-Carboxy-1-hydroxypropyl-ThPP + CO2 (R00621, EC 1.2.4.2). Catalysed by multifunctional 2-oxoglutarate metabolism enzyme: kgd (BCA37_23855). Then: 3-Carboxy-1-hydroxypropyl-ThPP + Enzyme N6-(lipoyl)lysine <=> [Dihydrolipoyllysine-residue succinyltransferase] S-succinyldihydrolipoyllysine + Thiamin diphosphate (R03316, EC 1.2.4.2). Catalysed by multifunctional 2-oxoglutarate metabolism enzyme: kgd. Alternatively: 2-Oxoglutarate + Enzyme N6-(lipoyl)lysine <=> [Dihydrolipoyllysine-residue succinyltransferase] S-succinyldihydrolipoyllysine + CO2 (R01700, EC 1.2.4.2). Catalysed by multifunctional 2-oxoglutarate metabolism enzyme: kgd.
(2) [Dihydrolipoyllysine-residue succinyltransferase] S-succinyldihydrolipoyllysine => Succinyl-CoA + Enzyme N6-(dihydrolipoyl)lysine. Succinyl-CoA + Enzyme N6-(dihydrolipoyl)lysine <=> CoA + [Dihydrolipoyllysine-residue succinyltransferase] S-succinyldihydrolipoyllysine (R02570, EC 2.3.1.61). Catalysed by multifunctional 2-oxoglutarate metabolism enzyme: kgd.
(3) Enzyme N6-(dihydrolipoyl)lysine => Enzyme N6-(lipoyl)lysine. Enzyme N6-(dihydrolipoyl)lysine + NAD+ <=> Enzyme N6-(lipoyl)lysine + NADH + H+ (R07618, EC 1.8.1.4). Catalysed by dihydrolipoyl dehydrogenase: BCA37_06275.
  Alternative to steps 1-2: 2-Oxoglutarate <=> Succinyl-CoA. 2 Reduced ferredoxin + Succinyl-CoA + CO2 + 2 H+ <=> 2 Oxidized ferredoxin + 2-Oxoglutarate + CoA (R01197, EC 1.2.7.11, 1.2.7.3). Catalysed by 2-oxoglutarate/2-oxoacid ferredoxin oxidoreductase subunit alpha: BCA37_21930; 2-oxoglutarate/2-oxoacid ferredoxin oxidoreductase subunit beta: BCA37_21925.
(4) Succinyl-CoA <=> Succinate. ATP + Succinate + CoA <=> ADP + Orthophosphate + Succinyl-CoA (R00405, EC 6.2.1.5). Catalysed by succinyl-CoA synthetase alpha subunit: BCA37_05480; succinyl-CoA synthetase beta subunit: BCA37_05475.
(5) Succinate <=> Fumarate. Quinone + Succinate <=> Hydroquinone + Fumarate (R02164, EC 1.3.5.1). Catalysed by succinate dehydrogenase flavoprotein subunit: BCA37_08915, BCA37_27275; succinate dehydrogenase iron-sulfur subunit: BCA37_08910, BCA37_27280; succinate dehydrogenase cytochrome b subunit: BCA37_08925; succinate dehydrogenase membrane anchor subunit: BCA37_08920.
(6) Fumarate <=> (S)-Malate. (S)-Malate <=> Fumarate + H2O (R01082, EC 4.2.1.2). Catalysed by fumarate hydratase, class II: aspA (BCA37_24875).
(7) (S)-Malate <=> Oxaloacetate. (S)-Malate + NAD+ <=> Oxaloacetate + NADH + H+ (R00342, EC 1.1.1.37). Catalysed by malate dehydrogenase: BCA37_09235.

[Glycolysis, core module involving three-carbon compounds (module M00002, complete in this genome)]
(1) Glycerone phosphate <=> D-Glyceraldehyde 3-phosphate. D-Glyceraldehyde 3-phosphate <=> Glycerone phosphate (R01015, EC 5.3.1.1). Catalysed by triosephosphate isomerase (TIM): BCA37_14245.
(2) D-Glyceraldehyde 3-phosphate <=> 3-Phospho-D-glyceroyl phosphate. D-Glyceraldehyde 3-phosphate + Orthophosphate + NAD+ <=> 3-Phospho-D-glyceroyl phosphate + NADH + H+ (R01061, EC 1.2.1.12). Catalysed by glyceraldehyde 3-phosphate dehydrogenase (phosphorylating): BCA37_14235.
(3) 3-Phospho-D-glyceroyl phosphate <=> 3-Phospho-D-glycerate. ATP + 3-Phospho-D-glycerate <=> ADP + 3-Phospho-D-glyceroyl phosphate (R01512, EC 2.7.2.3). Catalysed by phosphoglycerate kinase: BCA37_14240.
(4) 3-Phospho-D-glycerate <=> 2-Phospho-D-glycerate. 2-Phospho-D-glycerate <=> 3-Phospho-D-glycerate (R01518, EC 5.4.2.11). Catalysed by 2,3-bisphosphoglycerate-dependent phosphoglycerate mutase: BCA37_06435.
(5) 2-Phospho-D-glycerate <=> Phosphoenolpyruvate. Reaction R00658.
(6) Phosphoenolpyruvate => Pyruvate. Reaction R00200.

[Glyoxylate cycle (module M00012, complete in this genome)]
(1) Acetyl-CoA + Oxaloacetate <=> Citrate. Reaction R00351.
(2) Citrate => cis-Aconitate. Citrate <=> cis-Aconitate + H2O (R01325, EC 4.2.1.3). Catalysed by aconitate hydratase A / 2-methylisocitrate dehydratase: acnA (BCA37_14445).
(3) cis-Aconitate => Isocitrate. Isocitrate <=> cis-Aconitate + H2O (R01900, EC 4.2.1.3). Catalysed by aconitate hydratase A / 2-methylisocitrate dehydratase: acnA.
(4) Isocitrate => Glyoxylate. Isocitrate <=> Succinate + Glyoxylate (R00479, EC 4.1.3.1). Catalysed by isocitrate/methylisocitrate lyase: BCA37_06320, BCA37_15495.
(5) Acetyl-CoA + Glyoxylate <=> (S)-Malate. (S)-Malate + CoA <=> Acetyl-CoA + H2O + Glyoxylate (R00472, EC 2.3.3.9). Catalysed by malate synthase: BCA37_16375.
(6) (S)-Malate <=> Oxaloacetate. Reaction R00342 (BCA37_09235), as in step 7 of module M00011.

[Propanoyl-CoA metabolism, propanoyl-CoA => succinyl-CoA (module M00741, complete in this genome)]
(1) Propanoyl-CoA => (S)-Methylmalonyl-CoA. ATP + Propanoyl-CoA + HCO3- <=> ADP + Orthophosphate + (S)-Methylmalonyl-CoA (R01859, EC 6.4.1.3). Catalysed by acetyl-CoA/propionyl-CoA/long-chain acyl-CoA carboxylase, biotin carboxylase, biotin carboxyl carrier protein: BCA37_09245; acetyl-CoA/propionyl-CoA carboxylase carboxyl transferase subunit: BCA37_20105; propionyl-CoA/long-chain acyl-CoA carboxylase carboxyl transferase subunit: BCA37_09275; acyl-CoA carboxylase epsilon subunit: BCA37_09270.
(2) (S)-Methylmalonyl-CoA => (R)-Methylmalonyl-CoA. (R)-Methylmalonyl-CoA <=> (S)-Methylmalonyl-CoA (R02765, EC 5.1.99.1). Catalysed by methylmalonyl-CoA/ethylmalonyl-CoA epimerase: BCA37_23020.
(3) (R)-Methylmalonyl-CoA <=> Succinyl-CoA (R00833, EC 5.4.99.2). Catalysed by methylmalonyl-CoA mutase: BCA37_14515, BCA37_14520.

[Citrate cycle, first carbon oxidation, oxaloacetate => 2-oxoglutarate (module M00010, complete in this genome)]
(1) Oxaloacetate + Acetyl-CoA <=> Citrate. Reaction R00351.
(2) Citrate => Isocitrate. Reaction R01325 (acnA), as in step 2 of module M00012. Then: Reaction R01900 (acnA), as in step 3 of module M00012. Alternatively: Citrate <=> Isocitrate (R01324, EC 4.2.1.3). Catalysed by aconitate hydratase A / 2-methylisocitrate dehydratase: acnA.
(3) Isocitrate => 2-Oxoglutarate. Isocitrate + NADP+ <=> Oxalosuccinate + NADPH + H+ (R01899, EC 1.1.1.42). Catalysed by isocitrate dehydrogenase: BCA37_16715. Then: Oxalosuccinate <=> 2-Oxoglutarate + CO2 (R00268, EC 1.1.1.42). Catalysed by isocitrate dehydrogenase: BCA37_16715. Alternatively: Isocitrate + NADP+ <=> 2-Oxoglutarate + CO2 + NADPH + H+ (R00267, EC 1.1.1.42). Catalysed by isocitrate dehydrogenase: BCA37_16715.

[Phosphate acetyltransferase-acetate kinase pathway, acetyl-CoA => acetate (module M00579, complete in this genome)]
(1) Acetyl-CoA <=> Acetyl phosphate. Acetyl-CoA + Orthophosphate <=> CoA + Acetyl phosphate (R00230, EC 2.3.1.8). Catalysed by phosphate acetyltransferase: BCA37_25930.
(2) Acetyl phosphate <=> Acetate. ATP + Acetate <=> ADP + Acetyl phosphate (R00315, EC 2.7.2.1). Catalysed by acetate kinase: BCA37_25925.

[Dicarboxylate-hydroxybutyrate cycle (module M00374, partly present)]
(1) Acetyl-CoA <=> Pyruvate. 2 Reduced ferredoxin + Acetyl-CoA + CO2 + 2 H+ <=> 2 Oxidized ferredoxin + Pyruvate + CoA (R01196, EC 1.2.7.11). Catalysed by 2-oxoglutarate/2-oxoacid ferredoxin oxidoreductase subunit alpha: BCA37_21930; 2-oxoglutarate/2-oxoacid ferredoxin oxidoreductase subunit beta: BCA37_21925.
(2) Pyruvate => Phosphoenolpyruvate. ATP + Pyruvate + H2O <=> AMP + Phosphoenolpyruvate + Orthophosphate (R00199, EC 2.7.9.2). Catalysed by pyruvate, water dikinase: BCA37_17020.
(3) Phosphoenolpyruvate => Oxaloacetate. Orthophosphate + Oxaloacetate <=> H2O + Phosphoenolpyruvate + CO2 (R00345, EC 4.1.1.31). Catalysed by phosphoenolpyruvate carboxylase: BCA37_14275.
(4) Oxaloacetate <=> (S)-Malate. Reaction R00342 (BCA37_09235), as in step 7 of module M00011.
(5) (S)-Malate <=> Fumarate. Reaction R01082 (aspA), as in step 6 of module M00011.
(6) Fumarate <=> Succinate. Reaction R02164 (BCA37_08915, BCA37_27275, BCA37_08910, BCA37_27280, BCA37_08925, BCA37_08920), as in step 5 of module M00011.
(7) Succinate <=> Succinyl-CoA. Reaction R00405 (BCA37_05480, BCA37_05475), as in step 4 of module M00011.
(8) Succinyl-CoA => Succinate semialdehyde. Reaction R09280.
(9) Succinate semialdehyde <=> 4-Hydroxybutanoic acid. 4-Hydroxybutanoic acid + NADP+ <=> Succinate semialdehyde + H+ + NADPH (R09281, EC 1.1.1.-). Catalysed by succinate semialdehyde reductase (NADPH): BCA37_22225.
(10) 4-Hydroxybutanoic acid => 4-Hydroxybutyryl-CoA. Reaction R09279.
(11) 4-Hydroxybutyryl-CoA <=> Crotonoyl-CoA. Reaction R10782.
(12) Crotonoyl-CoA <=> (S)-3-Hydroxybutanoyl-CoA. (S)-3-Hydroxybutanoyl-CoA <=> Crotonoyl-CoA + H2O (R03026, EC 4.2.1.17). Catalysed by 3-hydroxyacyl-CoA dehydrogenase / enoyl-CoA hydratase / 3-hydroxybutyryl-CoA epimerase: BCA37_04345.
(13) (S)-3-Hydroxybutanoyl-CoA <=> Acetoacetyl-CoA. (S)-3-Hydroxybutanoyl-CoA + NAD+ <=> Acetoacetyl-CoA + NADH + H+ (R01975, EC 1.1.1.35). Catalysed by 3-hydroxyacyl-CoA dehydrogenase / enoyl-CoA hydratase / 3-hydroxybutyryl-CoA epimerase: BCA37_04345.
(14) Acetoacetyl-CoA <=> Acetyl-CoA. 2 Acetyl-CoA <=> CoA + Acetoacetyl-CoA (R00238, EC 2.3.1.9). Catalysed by acetyl-CoA C-acetyltransferase: BCA37_03160, BCA37_04340, BCA37_05490, BCA37_16245, BCA37_16805, BCA37_18230, BCA37_18950, BCA37_23015, BCA37_23620, BCA37_25000, BCA37_27300, BCA37_29420.

[Pentose phosphate pathway (Pentose phosphate cycle) (module M00004, partly present)]
(1) beta-D-Glucose 6-phosphate => D-Glucono-1,5-lactone 6-phosphate. beta-D-Glucose 6-phosphate + NADP+ <=> D-Glucono-1,5-lactone 6-phosphate + NADPH + H+ (R02736, EC 1.1.1.363, 1.1.1.49). Catalysed by glucose-6-phosphate 1-dehydrogenase: BCA37_28485. Alternatively: beta-D-Glucose 6-phosphate + NAD+ <=> D-Glucono-1,5-lactone 6-phosphate + NADH + H+ (R10907, EC 1.1.1.363). Catalysed by glucose-6-phosphate 1-dehydrogenase: BCA37_28485.
(2) D-Glucono-1,5-lactone 6-phosphate => 6-Phospho-D-gluconate. D-Glucono-1,5-lactone 6-phosphate + H2O <=> 6-Phospho-D-gluconate (R02035, EC 3.1.1.31). Catalysed by 6-phosphogluconolactonase: BCA37_14310.
(3) 6-Phospho-D-gluconate => D-Ribulose 5-phosphate. Reaction R01528 or R10221.
(4) D-Ribulose 5-phosphate <=> D-Xylulose 5-phosphate (R01529, EC 5.1.3.1). Catalysed by ribulose-phosphate 3-epimerase: BCA37_03960, BCA37_14135.
(5) From the product of step 3: D-Ribulose 5-phosphate <=> D-Ribose 5-phosphate. D-Ribose 5-phosphate <=> D-Ribulose 5-phosphate (R01056, EC 5.3.1.6). Catalysed by ribose 5-phosphate isomerase B: BCA37_22130.
(6) D-Ribose 5-phosphate + D-Xylulose 5-phosphate <=> Sedoheptulose 7-phosphate + D-Glyceraldehyde 3-phosphate. Reaction R01641.
(7) Sedoheptulose 7-phosphate + D-Glyceraldehyde 3-phosphate <=> D-Erythrose 4-phosphate + D-Fructose 6-phosphate. Reaction R08575.
(8) D-Erythrose 4-phosphate + D-Xylulose 5-phosphate <=> D-Fructose 6-phosphate + D-Glyceraldehyde 3-phosphate. Reaction R01067.
(9) D-Fructose 6-phosphate <=> alpha-D-Glucose 6-phosphate. Reaction R13199.
(10) alpha-D-Glucose 6-phosphate => beta-D-Glucose 6-phosphate. Reaction R02739.

[Methylcitrate cycle (module M00982, partly present)]
(1) Oxaloacetate + Propanoyl-CoA <=> 2-Methylcitrate. Reaction R00931.
(2) 2-Methylcitrate => 2-Methyl-trans-aconitate. Reaction R11263.
(3) 2-Methyl-trans-aconitate => (Z)-But-2-ene-1,2,3-tricarboxylate. Reaction R11264.
  Alternative to steps 2-3: 2-Methylcitrate => (Z)-But-2-ene-1,2,3-tricarboxylate. 2-Methylcitrate <=> (Z)-But-2-ene-1,2,3-tricarboxylate + H2O (R04424, EC 4.2.1.79). Catalysed by 2-methylcitrate dehydratase: BCA37_20665, BCA37_21090.
(4) (Z)-But-2-ene-1,2,3-tricarboxylate <=> (2S,3R)-3-Hydroxybutane-1,2,3-tricarboxylate. (2S,3R)-3-Hydroxybutane-1,2,3-tricarboxylate <=> (Z)-But-2-ene-1,2,3-tricarboxylate + H2O (R04425, EC 4.2.1.99). Catalysed by aconitate hydratase A / 2-methylisocitrate dehydratase: acnA.
(5) (2S,3R)-3-Hydroxybutane-1,2,3-tricarboxylate <=> Succinate. (2S,3R)-3-Hydroxybutane-1,2,3-tricarboxylate <=> Pyruvate + Succinate (R00409, EC 4.1.3.30). Catalysed by isocitrate/methylisocitrate lyase: BCA37_06320, BCA37_15495.
(6) Succinate <=> Fumarate. Reaction R02164 (BCA37_08915, BCA37_27275, BCA37_08910, BCA37_27280, BCA37_08925, BCA37_08920), as in step 5 of module M00011.
(7) Fumarate <=> (S)-Malate. Reaction R01082 (aspA), as in step 6 of module M00011.
(8) (S)-Malate <=> Oxaloacetate. Reaction R00342 (BCA37_09235), as in step 7 of module M00011.

[Further reactions]
  Acetyl-CoA => Malonyl-CoA. ATP + Acetyl-CoA + HCO3- <=> ADP + Orthophosphate + Malonyl-CoA (R00742, EC 6.4.1.2). Catalysed by acetyl-CoA carboxylase biotin carboxyl carrier protein: BCA37_09630; acetyl-CoA/propionyl-CoA/long-chain acyl-CoA carboxylase, biotin carboxylase, biotin carboxyl carrier protein: BCA37_09245; acetyl-CoA/propionyl-CoA carboxylase carboxyl transferase subunit: BCA37_20105.
  3-Hydroxypropionyl-CoA => Propenoyl-CoA. 3-Hydroxypropionyl-CoA <=> Propenoyl-CoA + H2O (R03045, EC 4.2.1.116, 4.2.1.17). Catalysed by 3-hydroxyacyl-CoA dehydrogenase / enoyl-CoA hydratase / 3-hydroxybutyryl-CoA epimerase: BCA37_04345; 3-hydroxypropionyl-coenzyme A dehydratase: BCA37_31005.
  2-Methylfumaryl-CoA <=> 3-Methylfumaryl-CoA (R09283, EC 5.4.1.3). Catalysed by 2-methylfumaryl-CoA isomerase: BCA37_28255.
  3-Methylfumaryl-CoA => (3S)-Citramalyl-CoA. 3-Methylfumaryl-CoA + H2O <=> (3S)-Citramalyl-CoA (R09282, EC 4.2.1.153). Catalysed by 3-methylfumaryl-CoA hydratase: BCA37_28145.
  (2S)-Ethylmalonyl-CoA <=> (2R)-Ethylmalonyl-CoA (R09979, EC 5.1.99.1). Catalysed by methylmalonyl-CoA/ethylmalonyl-CoA epimerase: BCA37_23020.
  Pyruvate => Oxaloacetate. ATP + Pyruvate + HCO3- <=> ADP + Orthophosphate + Oxaloacetate (R00344, EC 6.4.1.1). Catalysed by pyruvate carboxylase: BCA37_12105.
  D-Fructose 6-phosphate => D-Fructose 1,6-bisphosphate. ATP + D-Fructose 6-phosphate <=> ADP + D-Fructose 1,6-bisphosphate (R00756, EC 2.7.1.11). Catalysed by ATP-dependent phosphofructokinase / diphosphate-dependent phosphofructokinase: BCA37_11750.
  Hydrogen peroxide => Oxygen. 2 Hydrogen peroxide <=> Oxygen + 2 H2O (R00009, EC 1.11.1.6). Catalysed by catalase: BCA37_01560.
  Glycine => L-Serine. 5,10-Methylenetetrahydrofolate + Glycine + H2O <=> Tetrahydrofolate + L-Serine (R00945, EC 2.1.2.1). Catalysed by glycine hydroxymethyltransferase: BCA37_24905.
  Glycine => Ammonia. Glycine + Tetrahydrofolate + NAD+ <=> 5,10-Methylenetetrahydrofolate + Ammonia + CO2 + NADH + H+ (R01221, EC 1.4.1.27). Catalysed by dihydrolipoyl dehydrogenase: BCA37_06275.
  Acetate => Acetyl-CoA. ATP + Acetate + CoA <=> AMP + Diphosphate + Acetyl-CoA (R00235, EC 6.2.1.1). Catalysed by acetyl-CoA synthetase: BCA37_02060, BCA37_04770, BCA37_16955.
  10-Formyltetrahydrofolate => 5,10-Methenyltetrahydrofolate. 5,10-Methenyltetrahydrofolate + H2O <=> 10-Formyltetrahydrofolate + H+ (R01655, EC 3.5.4.9). Catalysed by methylenetetrahydrofolate dehydrogenase (NADP+) / methenyltetrahydrofolate cyclohydrolase: BCA37_08690.
  5,10-Methenyltetrahydrofolate => 5,10-Methylenetetrahydrofolate. 5,10-Methylenetetrahydrofolate + NADP+ <=> 5,10-Methenyltetrahydrofolate + NADPH (R01220, EC 1.5.1.5). Catalysed by methylenetetrahydrofolate dehydrogenase (NADP+) / methenyltetrahydrofolate cyclohydrolase: BCA37_08690.
  5,10-Methylenetetrahydrofolate => 5-Methyltetrahydrofolate. 5-Methyltetrahydrofolate + NAD+ <=> 5,10-Methylenetetrahydrofolate + NADH + H+ (R07168, EC 1.5.1.54). Catalysed by methylenetetrahydrofolate reductase (NADH): BCA37_19435.
  Propanoyl-CoA => Propenoyl-CoA. Propanoyl-CoA + Oxygen <=> Propenoyl-CoA + Hydrogen peroxide (R12356, EC 1.3.3.6). Catalysed by acyl-CoA oxidase: BCA37_21235.
  3-Oxopropanoate => Acetyl-CoA. 3-Oxopropanoate + CoA + NAD+ <=> Acetyl-CoA + CO2 + NADH + H+ (R00705, EC 1.2.1.18, 1.2.1.27). Catalysed by malonate-semialdehyde dehydrogenase (acetylating) / methylmalonate-semialdehyde dehydrogenase: BCA37_08010, BCA37_22715.
  3-Oxopropanoate => Acetyl-CoA. 3-Oxopropanoate + CoA + NADP+ <=> Acetyl-CoA + CO2 + NADPH + H+ (R00706, EC 1.2.1.18). Catalysed by malonate-semialdehyde dehydrogenase (acetylating) / methylmalonate-semialdehyde dehydrogenase: BCA37_08010, BCA37_22715.
  Dihydrolipoylprotein => Lipoylprotein. Dihydrolipoylprotein + NAD+ <=> Lipoylprotein + NADH + H+ (R03815, EC 1.8.1.4). Catalysed by dihydrolipoyl dehydrogenase: BCA37_06275.
  O-Acetyl-L-serine + Hydrogen sulfide => L-Cysteine. O-Acetyl-L-serine + Hydrogen sulfide <=> L-Cysteine + Acetate (R00897, EC 2.5.1.47). Catalysed by cysteine synthase: BCA37_01970.
  D-Glyceraldehyde => D-Glycerate. D-Glyceraldehyde + H2O + Acceptor <=> D-Glycerate + Reduced acceptor (R10324, EC 1.2.99.8). Catalysed by glyceraldehyde dehydrogenase small subunit: BCA37_19775.
  Pyruvate => Acetyl-CoA. Pyruvate + CoA + NAD+ <=> Acetyl-CoA + CO2 + NADH + H+ (R00209, EC 1.2.1.104). Catalysed by pyruvate dehydrogenase E1 component: BCA37_28200; dihydrolipoyl dehydrogenase: BCA37_06275; pyruvate dehydrogenase E2 component (dihydrolipoyllysine-residue acetyltransferase): BCA37_16940.
  Butanoyl-CoA => Crotonoyl-CoA. Butanoyl-CoA + FAD <=> FADH2 + Crotonoyl-CoA (R01175, EC 1.3.3.6). Catalysed by acyl-CoA oxidase: BCA37_21235.
  2-Oxoglutarate => Succinyl-CoA. 2-Oxoglutarate + CoA + NAD+ <=> Succinyl-CoA + CO2 + NADH + H+ (R08549, EC 1.2.1.105). Catalysed by dihydrolipoyl dehydrogenase: BCA37_06275; multifunctional 2-oxoglutarate metabolism enzyme: kgd.
  L-Serine => Ammonia + Pyruvate. L-Serine <=> Pyruvate + Ammonia (R00220, EC 4.3.1.17). Catalysed by L-serine dehydratase: BCA37_29080.
  Formamide => Formate + Ammonia. Formamide + H2O <=> Formate + Ammonia (R00524, EC 3.5.1.49). Catalysed by formamidase: BCA37_17175.

[Modules complete in this genome]
  Citrate cycle, first carbon oxidation, oxaloacetate => 2-oxoglutarate (M00010)
  Citrate cycle, second carbon oxidation, 2-oxoglutarate => oxaloacetate (M00011)
  Glyoxylate cycle (M00012)
  Glycolysis, core module involving three-carbon compounds (M00002)
  Glycolysis (Embden-Meyerhof pathway), glucose => pyruvate (M00001)
  Pentose phosphate pathway, non-oxidative phase, fructose-6P => ribose-5P (M00007)
  Propanoyl-CoA metabolism, propanoyl-CoA => succinyl-CoA (M00741)
  Phosphate acetyltransferase-acetate kinase pathway, acetyl-CoA => acetate (M00579)
  CAM (Crassulacean acid metabolism), dark (M00168)
  Pyruvate oxidation, pyruvate => acetyl-CoA (M00307)
